A KEGG organism pathway
Organism: Burkholderia sp. CCGE1001 (Prokaryotes > Bacteria > Betaproteobacteria > Burkholderia)
Projected from a reference pathway through KEGG orthologs, so not all of it need apply to this organism.

## Reaction sequence 1
1. L-Glutamate => L-Glutamyl-tRNA(Glu). tRNA(Glu) + L-Glutamate + ATP <=> L-Glutamyl-tRNA(Glu) + Diphosphate + AMP (R05578, EC 6.1.1.17). Catalysed by glutamyl-tRNA synthetase: BC1001_2203.
2. L-Glutamyl-tRNA(Glu) => (S)-4-Amino-5-oxopentanoate. L-Glutamyl-tRNA(Glu) + NADPH + H+ <=> (S)-4-Amino-5-oxopentanoate + tRNA(Glu) + NADP+ (R04109, EC 1.2.1.70). Catalysed by glutamyl-tRNA reductase: BC1001_3160.
3. (S)-4-Amino-5-oxopentanoate => 5-Aminolevulinate. 5-Aminolevulinate <=> (S)-4-Amino-5-oxopentanoate (R02272, EC 5.4.3.8). Catalysed by glutamate-1-semialdehyde 2,1-aminomutase: BC1001_2719.
4. 5-Aminolevulinate => Porphobilinogen. 2 5-Aminolevulinate <=> Porphobilinogen + 2 H2O (R00036, EC 4.2.1.24). Catalysed by porphobilinogen synthase: BC1001_3251.
5. Porphobilinogen => Hydroxymethylbilane. 4 Porphobilinogen + H2O <=> Hydroxymethylbilane + 4 Ammonia (R00084, EC 2.5.1.61). Catalysed by hydroxymethylbilane synthase: BC1001_0821.
6. Hydroxymethylbilane => Uroporphyrinogen III. Hydroxymethylbilane <=> Uroporphyrinogen III + H2O (R03165, EC 4.2.1.75). Catalysed by uroporphyrinogen III methyltransferase / synthase: BC1001_0822.
7. Uroporphyrinogen III => Coproporphyrinogen III. Uroporphyrinogen III <=> Coproporphyrinogen III + 4 CO2 (R03197, EC 4.1.1.37). Catalysed by uroporphyrinogen decarboxylase: BC1001_3516.
8. Coproporphyrinogen III => Protoporphyrinogen IX. Coproporphyrinogen III + Oxygen <=> Protoporphyrinogen IX + 2 CO2 + 2 H2O (R03220, EC 1.3.3.3). Catalysed by coproporphyrinogen III oxidase: BC1001_1038. Alternatively: Coproporphyrinogen III + 2 S-Adenosyl-L-methionine <=> Protoporphyrinogen IX + 2 CO2 + 2 L-Methionine + 2 5'-Deoxyadenosine (R06895, EC 1.3.98.3). Catalysed by oxygen-independent coproporphyrinogen III oxidase: BC1001_2739.
9. Protoporphyrinogen IX => Protoporphyrin. Protoporphyrinogen IX + 3 Acceptor <=> Protoporphyrin + 3 Reduced acceptor (R12605, EC 1.3.99.-). Catalysed by protoporphyrinogen IX oxidase: BC1001_3019.
10. Protoporphyrin => Heme. Protoporphyrin + Fe2+ <=> Heme + 2 H+ (R00310, EC 4.98.1.1). Catalysed by protoporphyrin/coproporphyrin ferrochelatase: BC1001_0447.

## Reaction sequence 2
1. Cob(II)yrinate a,c diamide => Adenosyl cobyrinate a,c diamide. 2 ATP + 2 Cob(II)yrinate a,c diamide + [Reduced NADPH---hemoprotein reductase] <=> 2 Triphosphate + 2 Adenosyl cobyrinate a,c diamide + [Oxidized NADPH---hemoprotein reductase] (R12184, EC 2.5.1.17). Catalysed by cob(I)alamin adenosyltransferase: BC1001_0435; cob(I)alamin adenosyltransferase: BC1001_5803.
2. Adenosyl cobyrinate a,c diamide => Adenosyl cobyrinate hexaamide. Adenosyl cobyrinate a,c diamide + 4 L-Glutamine + 4 ATP + 4 H2O <=> Adenosyl cobyrinate hexaamide + 4 L-Glutamate + 4 Orthophosphate + 4 ADP (R05225, EC 6.3.5.10). Catalysed by adenosylcobyric acid synthase: BC1001_0765.
3. Adenosyl cobyrinate hexaamide => Adenosyl cobinamide. ATP + Adenosyl cobyrinate hexaamide + (R)-1-Aminopropan-2-ol <=> ADP + Orthophosphate + Adenosyl cobinamide (R07302, EC 6.3.1.10). Catalysed by cobalamin biosynthesis protein CobC: BC1001_0762; adenosylcobinamide-phosphate synthase: BC1001_0763, BC1001_2601.
4. Adenosyl cobinamide => Adenosyl cobinamide phosphate. Adenosyl cobinamide + ATP <=> Adenosyl cobinamide phosphate + ADP (R05221, EC 2.7.1.156). Catalysed by adenosylcobinamide kinase / adenosylcobinamide-phosphate guanylyltransferase: BC1001_0764. Alternatively: Adenosyl cobinamide + GTP <=> Adenosyl cobinamide phosphate + GDP (R06558, EC 2.7.1.156). Catalysed by adenosylcobinamide kinase / adenosylcobinamide-phosphate guanylyltransferase: BC1001_0764.
* Alternative to steps 3-4: Adenosyl cobyrinate hexaamide => Adenosyl cobinamide phosphate. Adenosyl cobyrinate hexaamide + D-1-Aminopropan-2-ol O-phosphate + ATP <=> Adenosyl cobinamide phosphate + ADP + Orthophosphate (R06529, EC 6.3.1.10). Catalysed by cobalamin biosynthesis protein CobC: BC1001_0762; adenosylcobinamide-phosphate synthase: BC1001_0763, BC1001_2601.
5. Adenosyl cobinamide phosphate => Adenosine-GDP-cobinamide. Adenosyl cobinamide phosphate + GTP <=> Adenosine-GDP-cobinamide + Diphosphate (R05222, EC 2.7.7.62). Catalysed by adenosylcobinamide kinase / adenosylcobinamide-phosphate guanylyltransferase: BC1001_0764.
6. New starting compound: Dimethylbenzimidazole => N1-(5-Phospho-alpha-D-ribosyl)-5,6-dimethylbenzimidazole. Nicotinate D-ribonucleotide + Dimethylbenzimidazole <=> Nicotinate + N1-(5-Phospho-alpha-D-ribosyl)-5,6-dimethylbenzimidazole + H+ (R04148, EC 2.4.2.21). Catalysed by nicotinate-nucleotide--dimethylbenzimidazole phosphoribosyltransferase: BC1001_0758.
7. N1-(5-Phospho-alpha-D-ribosyl)-5,6-dimethylbenzimidazole => alpha-Ribazole. N1-(5-Phospho-alpha-D-ribosyl)-5,6-dimethylbenzimidazole + H2O <=> alpha-Ribazole + Orthophosphate (R04594, EC 3.1.3.73). Catalysed by alpha-ribazole phosphatase: BC1001_0760.
8. Adenosine-GDP-cobinamide + alpha-Ribazole => Cobamide coenzyme. Cobamide coenzyme + GMP <=> Adenosine-GDP-cobinamide + alpha-Ribazole (R05223, EC 2.7.8.26). Catalysed by adenosylcobinamide-GDP ribazoletransferase: BC1001_0759.

## Reaction sequence 3 (genes listed for only part of it)
1. Uroporphyrinogen III => Precorrin 2. 2 S-Adenosyl-L-methionine + Uroporphyrinogen III <=> 2 S-Adenosyl-L-homocysteine + Precorrin 2 (R03194, EC 2.1.1.107). Catalysed by uroporphyrin-III C-methyltransferase: BC1001_0734, BC1001_1637, BC1001_5805; uroporphyrinogen III methyltransferase / synthase: BC1001_0822.
2. Precorrin 2 => Sirohydrochlorin. Reaction R03947. No gene is listed for this step.
3. Sirohydrochlorin => Cobalt-sirohydrochlorin. Sirohydrochlorin + Cobalt ion <=> Cobalt-sirohydrochlorin + 2 H+ (R05807, EC 4.99.1.3). Catalysed by sirohydrochlorin cobaltochelatase: BC1001_0741.
4. Cobalt-sirohydrochlorin => Cobalt-factor III. Cobalt-sirohydrochlorin + S-Adenosyl-L-methionine <=> Cobalt-factor III + S-Adenosyl-L-homocysteine (R05808, EC 2.1.1.151). Catalysed by precorrin-2/cobalt-factor-2 C20-methyltransferase: BC1001_3692.
5. Cobalt-factor III => Cobalt-precorrin 4. S-Adenosyl-L-methionine + Cobalt-factor III + Reduced acceptor <=> S-Adenosyl-L-homocysteine + Cobalt-precorrin 4 + Acceptor (R11580, EC 2.1.1.272). Catalysed by cobalt-precorrin 5A hydrolase / cobalt-factor III methyltransferase / precorrin-3B C17-methyltransferase: BC1001_3693.
6. Cobalt-precorrin 4 => Cobalt-precorrin 5A. Cobalt-precorrin 4 + S-Adenosyl-L-methionine <=> Cobalt-precorrin 5A + S-Adenosyl-L-homocysteine (R05810, EC 2.1.1.271). Catalysed by precorrin-4/cobalt-precorrin-4 C11-methyltransferase: BC1001_3686.
7. Cobalt-precorrin 5A => Cobalt-precorrin 5B. Cobalt-precorrin 5A + H2O <=> Cobalt-precorrin 5B + Acetaldehyde (R07772, EC 3.7.1.12). Catalysed by cobalt-precorrin 5A hydrolase: BC1001_5804; cobalt-precorrin 5A hydrolase / cobalt-factor III methyltransferase / precorrin-3B C17-methyltransferase: BC1001_3693.
8. Cobalt-precorrin 5B => Cobalt-precorrin 6. Cobalt-precorrin 5B + S-Adenosyl-L-methionine <=> Cobalt-precorrin 6 + S-Adenosyl-L-homocysteine (R07773, EC 2.1.1.195). Catalysed by cobalt-precorrin-5B (C1)-methyltransferase: BC1001_3688.
9. Cobalt-precorrin 6 => Cobalt-dihydro-precorrin 6. Cobalt-precorrin 6 + NADH + H+ <=> Cobalt-dihydro-precorrin 6 + NAD+ (R05812, EC 1.3.1.106). Catalysed by precorrin-6A/cobalt-precorrin-6A reductase: BC1001_3687.
10. Cobalt-dihydro-precorrin 6 => Cobalt-precorrin 7. Cobalt-dihydro-precorrin 6 + S-Adenosyl-L-methionine <=> Cobalt-precorrin 7 + S-Adenosyl-L-homocysteine + CO2 (R07774, EC 2.1.1.196). Catalysed by precorrin-6B C5,15-methyltransferase / cobalt-precorrin-6B C5,C15-methyltransferase: BC1001_3689.
11. Cobalt-precorrin 7 => Cobalt-precorrin 8. Cobalt-precorrin 7 + S-Adenosyl-L-methionine <=> Cobalt-precorrin 8 + S-Adenosyl-L-homocysteine (R07775, EC 2.1.1.289). Catalysed by precorrin-6B C5,15-methyltransferase / cobalt-precorrin-6B C5,C15-methyltransferase: BC1001_3689.
12. Cobalt-precorrin 8 <=> Cobyrinate (R05814, EC 5.4.99.60). Catalysed by precorrin-8X/cobalt-precorrin-8 methylmutase: BC1001_3691.
13. Cobyrinate => Cob(II)yrinate a,c diamide. Cobyrinate + 2 L-Glutamine + 2 ATP + 2 H2O <=> Cob(II)yrinate a,c diamide + 2 L-Glutamate + 2 ADP + 2 Orthophosphate (R05815, EC 6.3.5.11). Catalysed by cobyrinic acid a,c-diamide synthase: BC1001_5802.

## Reaction sequence 4 (genes listed for only part of it)
1. Uroporphyrinogen III => Precorrin 2. Reaction R03194 (BC1001_0734, BC1001_1637, BC1001_5805, BC1001_0822), as in step 1 of reaction sequence 3.
2. Precorrin 2 => Precorrin 3A. S-Adenosyl-L-methionine + Precorrin 2 <=> S-Adenosyl-L-homocysteine + Precorrin 3A + H+ (R03948, EC 2.1.1.130). Catalysed by precorrin-2/cobalt-factor-2 C20-methyltransferase: BC1001_3692.
3. Precorrin 3A => Precorrin 3B. Precorrin 3A + Oxygen + NADH + H+ <=> Precorrin 3B + NAD+ + H2O (R05217, EC 1.14.13.83). Catalysed by precorrin-3B synthase: BC1001_3690.
4. Precorrin 3B => Precorrin 4. S-Adenosyl-L-methionine + Precorrin 3B <=> S-Adenosyl-L-homocysteine + Precorrin 4 (R05180, EC 2.1.1.131). Catalysed by cobalt-precorrin 5A hydrolase / cobalt-factor III methyltransferase / precorrin-3B C17-methyltransferase: BC1001_3693.
5. Precorrin 4 => Precorrin 5. S-Adenosyl-L-methionine + Precorrin 4 <=> S-Adenosyl-L-homocysteine + Precorrin 5 (R05181, EC 2.1.1.133). Catalysed by precorrin-4/cobalt-precorrin-4 C11-methyltransferase: BC1001_3686.
6. Precorrin 5 => Precorrin 6X. Reaction R05219. No gene is listed for this step.
7. Precorrin 6X => Precorrin 6Y. Precorrin 6Y + NADP+ <=> Precorrin 6X + NADPH + H+ (R05150, EC 1.3.1.54). Catalysed by precorrin-6A/cobalt-precorrin-6A reductase: BC1001_3687.
8. Precorrin 6Y => Precorrin 8X. 2 S-Adenosyl-L-methionine + Precorrin 6Y <=> 2 S-Adenosyl-L-homocysteine + Precorrin 8X + CO2 (R05149, EC 2.1.1.132). Catalysed by precorrin-6B C5,15-methyltransferase / cobalt-precorrin-6B C5,C15-methyltransferase: BC1001_3689.
9. Precorrin 8X <=> Hydrogenobyrinate (R05177, EC 5.4.99.61). Catalysed by precorrin-8X/cobalt-precorrin-8 methylmutase: BC1001_3691.
10. Hydrogenobyrinate => Hydrogenobyrinate a,c diamide. Hydrogenobyrinate + 2 L-Glutamine + 2 ATP + 2 H2O <=> Hydrogenobyrinate a,c diamide + 2 Orthophosphate + 2 L-Glutamate + 2 ADP (R05224, EC 6.3.5.9). Catalysed by cobyrinic acid a,c-diamide synthase: BC1001_5802.
11. Hydrogenobyrinate a,c diamide => Cob(II)yrinate a,c diamide. Hydrogenobyrinate a,c diamide + Cobalt ion + ATP + H2O <=> Cob(II)yrinate a,c diamide + Orthophosphate + ADP + H+ (R05227, EC 6.6.1.2). Catalysed by cobaltochelatase CobN: BC1001_5807; cobaltochelatase CobS: BC1001_3661.

## Further reactions
* Coproporphyrin III => Fe-coproporphyrin III. Fe-coproporphyrin III + 2 H+ <=> Coproporphyrin III + Fe2+ (R11329, EC 4.99.1.9). Catalysed by protoporphyrin/coproporphyrin ferrochelatase: BC1001_0447.
* Cob(I)yrinate a,c diamide => Adenosyl cobyrinate a,c diamide. Cob(I)yrinate a,c diamide + ATP <=> Adenosyl cobyrinate a,c diamide + Triphosphate (R05220, EC 2.5.1.17). Catalysed by cob(I)alamin adenosyltransferase: BC1001_0435; cob(I)alamin adenosyltransferase: BC1001_5803.
* Uroporphyrinogen I => Coproporphyrinogen I. Uroporphyrinogen I <=> Coproporphyrinogen I + 4 CO2 (R04972, EC 4.1.1.37). Catalysed by uroporphyrinogen decarboxylase: BC1001_3516.
* Protoporphyrin => Magnesium protoporphyrin. ATP + Protoporphyrin + Magnesium cation + H2O <=> ADP + Orthophosphate + Magnesium protoporphyrin + 2 H+ (R03877, EC 6.6.1.1). Catalysed by magnesium chelatase subunit I: BC1001_5808.
* Fe2+ => Fe3+. Oxygen + 4 Fe2+ + 4 H+ <=> 4 Fe3+ + 2 H2O (R00078, EC 1.16.3.1). Catalysed by bacterioferritin: BC1001_1154, BC1001_2355.
* Heme => Heme O. Heme + H2O + trans,trans-Farnesyl diphosphate <=> Heme O + Diphosphate (R07411, EC 2.5.1.141). Catalysed by heme o synthase: BC1001_0277.
* Heme O => Heme A. Heme O + H2O + 2 Acceptor <=> Heme A + 2 Reduced acceptor (R07412, EC 1.17.99.9). Catalysed by heme a synthase: BC1001_0276.
* Heme => Biliverdin-IX-delta + Fe2+. Heme + 3 Reduced acceptor + 3 Oxygen <=> Biliverdin-IX-delta + CO + Fe2+ + 3 Acceptor + 3 H2O (R11816, EC 1.14.99.58). Catalysed by heme oxygenase (biliverdin-IX-beta and delta-forming): BC1001_0125.
* Heme => Biliverdin-IX-beta + Fe2+. Heme + 3 Reduced acceptor + 3 Oxygen <=> Biliverdin-IX-beta + CO + Fe2+ + 3 Acceptor + 3 H2O (R11817, EC 1.14.99.58). Catalysed by heme oxygenase (biliverdin-IX-beta and delta-forming): BC1001_0125.
* Cob(I)alamin => Cobamide coenzyme. ATP + Cob(I)alamin <=> Triphosphate + Cobamide coenzyme (R01492, EC 2.5.1.17). Catalysed by cob(I)alamin adenosyltransferase: BC1001_0435; cob(I)alamin adenosyltransferase: BC1001_5803.
* Cobinamide => Adenosyl cobinamide. ATP + Cobinamide <=> Triphosphate + Adenosyl cobinamide (R07268, EC 2.5.1.17). Catalysed by cob(I)alamin adenosyltransferase: BC1001_0435; cob(I)alamin adenosyltransferase: BC1001_5803.

Name of this pathway: Porphyrin metabolism - Burkholderia sp. CCGE1001
KEGG pathway bug00860
Class: Metabolism > Metabolism of cofactors and vitamins

## Modules complete in this genome
* Heme biosynthesis, plants and bacteria, glutamate => heme (M00121)
* Cobalamin biosynthesis, cobyrinate a,c-diamide => cobalamin (M00122)
